Pathway: Cornified envelope formation - Rahnella aceris ZF458
KEGG pathway race04382
Organism: Rahnella aceris ZF458 (Prokaryotes > Bacteria > Enterobacteria > Rahnella)
The steps and any description are KEGG's general ones. This genome's genes are matched to them by orthology.
Class: Organismal Systems > Development and regeneration

Genes:
JHW33_05150: glycosyltransferase [K00720; EC 2.4.1.80]
JHW33_05085: aromatic amino acid lyase [K01745; EC 4.3.1.3]
hutH (JHW33_06005): histidine ammonia-lyase [K01745; EC 4.3.1.3]
